Glycerolipid metabolism in Saccharomyces cerevisiae S288C (part 2 of 2)
Subsystem of The Consensus Genome-Scale Metabolic Model of Yeast (hongzhonglu/digital_cell_course), a genome-scale metabolic model of Saccharomyces cerevisiae S288C. It holds 170 reactions and 25 genes.

85. PA phosphatase (1-16:1, 2-16:1), vacuolar membrane (r_2354), EC 3.1.3.4, 3.1.3.81
   H2O + phosphatidate (1-16:1, 2-16:1) -> phosphate + diglyceride (1-16:1, 2-16:1) + 2 H+  (vacuolar membrane)
   Genes: DPP1 [YDR284C]
   Evidence: PMID 22345606
   Note: model.S(1658,1046) curated (PR #222)

86. PA phosphatase (1-16:1, 2-18:1), vacuolar membrane (r_2355), EC 3.1.3.4, 3.1.3.81
   H2O + phosphatidate (1-16:1, 2-18:1) -> phosphate + diglyceride (1-16:1, 2-18:1) + 2 H+  (vacuolar membrane)
   Genes: DPP1 [YDR284C]
   Evidence: PMID 22345606
   Note: model.S(1658,1047) curated (PR #222)

87. PA phosphatase (1-18:0, 2-16:1), vacuolar membrane (r_2356), EC 3.1.3.4, 3.1.3.81
   H2O + phosphatidate (1-18:0, 2-16:1) -> phosphate + diglyceride (1-18:0, 2-16:1) + 2 H+  (vacuolar membrane)
   Genes: DPP1 [YDR284C]
   Evidence: PMID 22345606
   Note: model.S(1658,1048) curated (PR #222)

88. PA phosphatase (1-18:0, 2-18:1), vacuolar membrane (r_2357), EC 3.1.3.4, 3.1.3.81
   H2O + phosphatidate (1-18:0, 2-18:1) -> phosphate + diglyceride (1-18:0, 2-18:1) + 2 H+  (vacuolar membrane)
   Genes: DPP1 [YDR284C]
   Evidence: PMID 22345606
   Note: model.S(1658,1049) curated (PR #222)

89. PA phosphatase (1-18:1, 2-16:1), vacuolar membrane (r_2358), EC 3.1.3.4, 3.1.3.81
   H2O + phosphatidate (1-18:1, 2-16:1) -> phosphate + diglyceride (1-18:1, 2-16:1) + 2 H+  (vacuolar membrane)
   Genes: DPP1 [YDR284C]
   Evidence: PMID 22345606
   Note: model.S(1658,1050) curated (PR #222)

90. PA phosphatase (1-18:1, 2-18:1), vacuolar membrane (r_2359), EC 3.1.3.4, 3.1.3.81
   H2O + phosphatidate (1-18:1, 2-18:1) -> phosphate + diglyceride (1-18:1, 2-18:1) + 2 H+  (vacuolar membrane)
   Genes: DPP1 [YDR284C]
   Evidence: PMID 22345606
   Note: model.S(1658,1051) curated (PR #222)

91. diacylglycerol acyltransferase (1-16:0, 2-16:1, 3-16:0), lipid particle (r_2400), EC 2.3.1.20, 2.3.1.22
   palmitoyl-CoA + diglyceride (1-16:0, 2-16:1) -> CoA + triglyceride (1-16:0, 2-16:1, 3-16:0)  (lipid particle)
   Genes: DGA1 [YOR245C]
   Evidence: PMID 22345606

92. TAG lipase (1-16:0, 2-16:1, 3-16:0), lipid particle (r_3264), EC 3.1.1.-, 3.1.1.3
   triglyceride (1-16:0, 2-16:1, 3-16:0) + H2O -> H+ + palmitate + diglyceride (1-16:0, 2-16:1)  (lipid particle)
   Genes: LDH1 [YBR204C] or TGL4 [YKR089C] or TGL3 [YMR313C] or TGL5 [YOR081C] or ATG15 [YCR068W]
   Evidence: PMID 22345606

93. diacylglycerol acyltransferase (1-16:0, 2-16:1, 3-16:1), lipid particle (r_2408), EC 2.3.1.20, 2.3.1.22
   palmitoleoyl-CoA(4-) + diglyceride (1-16:0, 2-16:1) -> CoA + triglyceride (1-16:0, 2-16:1, 3-16:1)  (lipid particle)
   Genes: DGA1 [YOR245C]
   Evidence: PMID 22345606

94. TAG lipase (1-16:0, 2-16:1, 3-16:1), lipid particle (r_3265), EC 3.1.1.-, 3.1.1.3
   triglyceride (1-16:0, 2-16:1, 3-16:1) + H2O -> H+ + palmitoleate + diglyceride (1-16:0, 2-16:1)  (lipid particle)
   Genes: LDH1 [YBR204C] or TGL4 [YKR089C] or TGL3 [YMR313C] or TGL5 [YOR081C]
   Evidence: PMID 22345606

95. diacylglycerol acyltransferase (1-16:0, 2-16:1, 3-18:0), lipid particle (r_2416), EC 2.3.1.20, 2.3.1.22
   stearoyl-CoA + diglyceride (1-16:0, 2-16:1) -> CoA + triglyceride (1-16:0, 2-16:1, 3-18:0)  (lipid particle)
   Genes: DGA1 [YOR245C]
   Evidence: PMID 22345606

96. TAG lipase (1-16:0, 2-16:1, 3-18:0), lipid particle (r_3266), EC 3.1.1.-, 3.1.1.3
   triglyceride (1-16:0, 2-16:1, 3-18:0) + H2O -> H+ + stearate + diglyceride (1-16:0, 2-16:1)  (lipid particle)
   Genes: LDH1 [YBR204C] or TGL4 [YKR089C] or TGL3 [YMR313C] or TGL5 [YOR081C]
   Evidence: PMID 22345606

97. diacylglycerol acyltransferase (1-16:0, 2-16:1, 3-18:1), lipid particle (r_2424), EC 2.3.1.20, 2.3.1.22
   oleoyl-CoA + diglyceride (1-16:0, 2-16:1) -> CoA + triglyceride (1-16:0, 2-16:1, 3-18:1)  (lipid particle)
   Genes: DGA1 [YOR245C]
   Evidence: PMID 22345606

98. TAG lipase (1-16:0, 2-16:1, 3-18:1), lipid particle (r_3267), EC 3.1.1.-, 3.1.1.3
   triglyceride (1-16:0, 2-16:1, 3-18:1) + H2O -> H+ + oleate + diglyceride (1-16:0, 2-16:1)  (lipid particle)
   Genes: LDH1 [YBR204C] or TGL4 [YKR089C] or TGL3 [YMR313C] or TGL5 [YOR081C]
   Evidence: PMID 22345606

99. diacylglycerol acyltransferase (1-16:0, 2-18:1, 3-16:0), lipid particle (r_2401), EC 2.3.1.20, 2.3.1.22
   palmitoyl-CoA + diglyceride (1-16:0, 2-18:1) -> CoA + triglyceride (1-16:0, 2-18:1, 3-16:0)  (lipid particle)
   Genes: DGA1 [YOR245C]
   Evidence: PMID 22345606

100. TAG lipase (1-16:0, 2-18:1, 3-16:0), lipid particle (r_3280), EC 3.1.1.-, 3.1.1.3
   triglyceride (1-16:0, 2-18:1, 3-16:0) + H2O -> H+ + palmitate + diglyceride (1-16:0, 2-18:1)  (lipid particle)
   Genes: LDH1 [YBR204C] or TGL4 [YKR089C] or TGL3 [YMR313C] or TGL5 [YOR081C]
   Evidence: PMID 22345606

101. diacylglycerol acyltransferase (1-16:0, 2-18:1, 3-16:1), lipid particle (r_2409), EC 2.3.1.20, 2.3.1.22
   palmitoleoyl-CoA(4-) + diglyceride (1-16:0, 2-18:1) -> CoA + triglyceride (1-16:0, 2-18:1, 3-16:1)  (lipid particle)
   Genes: DGA1 [YOR245C]
   Evidence: PMID 22345606

102. TAG lipase (1-16:0, 2-18:1, 3-16:1), lipid particle (r_3281), EC 3.1.1.-, 3.1.1.3
   triglyceride (1-16:0, 2-18:1, 3-16:1) + H2O -> H+ + palmitoleate + diglyceride (1-16:0, 2-18:1)  (lipid particle)
   Genes: LDH1 [YBR204C] or TGL4 [YKR089C] or TGL3 [YMR313C] or TGL5 [YOR081C]
   Evidence: PMID 22345606

103. diacylglycerol acyltransferase (1-16:0, 2-18:1, 3-18:0), lipid particle (r_2417), EC 2.3.1.20, 2.3.1.22
   stearoyl-CoA + diglyceride (1-16:0, 2-18:1) -> CoA + triglyceride (1-16:0, 2-18:1, 3-18:0)  (lipid particle)
   Genes: DGA1 [YOR245C]
   Evidence: PMID 22345606

104. TAG lipase (1-16:0, 2-18:1, 3-18:0), lipid particle (r_3282), EC 3.1.1.-, 3.1.1.3
   triglyceride (1-16:0, 2-18:1, 3-18:0) + H2O -> H+ + stearate + diglyceride (1-16:0, 2-18:1)  (lipid particle)
   Genes: LDH1 [YBR204C] or TGL4 [YKR089C] or TGL3 [YMR313C] or TGL5 [YOR081C]
   Evidence: PMID 22345606

105. diacylglycerol acyltransferase (1-16:0, 2-18:1, 3-18:1), lipid particle (r_2425), EC 2.3.1.20, 2.3.1.22
   oleoyl-CoA + diglyceride (1-16:0, 2-18:1) -> CoA + triglyceride (1-16:0, 2-18:1, 3-18:1)  (lipid particle)
   Genes: DGA1 [YOR245C]
   Evidence: PMID 22345606

106. TAG lipase (1-16:0, 2-18:1, 3-18:1), lipid particle (r_3283), EC 3.1.1.-, 3.1.1.3
   triglyceride (1-16:0, 2-18:1, 3-18:1) + H2O -> H+ + oleate + diglyceride (1-16:0, 2-18:1)  (lipid particle)
   Genes: LDH1 [YBR204C] or TGL4 [YKR089C] or TGL3 [YMR313C] or TGL5 [YOR081C]
   Evidence: PMID 22345606

107. diacylglycerol acyltransferase (1-16:1, 2-16:1, 3-16:0), lipid particle (r_2402), EC 2.3.1.20, 2.3.1.22
   palmitoyl-CoA + diglyceride (1-16:1, 2-16:1) -> CoA + triglyceride (1-16:1, 2-16:1, 3-16:0)  (lipid particle)
   Genes: DGA1 [YOR245C]
   Evidence: PMID 22345606

108. TAG lipase (1-16:1, 2-16:1, 3-16:0), lipid particle (r_3268), EC 3.1.1.-, 3.1.1.3
   triglyceride (1-16:1, 2-16:1, 3-16:0) + H2O -> H+ + palmitate + diglyceride (1-16:1, 2-16:1)  (lipid particle)
   Genes: LDH1 [YBR204C] or TGL4 [YKR089C] or TGL3 [YMR313C] or TGL5 [YOR081C]
   Evidence: PMID 22345606

109. diacylglycerol acyltransferase (1-16:1, 2-16:1, 3-16:1), lipid particle (r_2410), EC 2.3.1.20, 2.3.1.22
   palmitoleoyl-CoA(4-) + diglyceride (1-16:1, 2-16:1) -> CoA + triglyceride (1-16:1, 2-16:1, 3-16:1)  (lipid particle)
   Genes: DGA1 [YOR245C]
   Evidence: PMID 22345606

110. TAG lipase (1-16:1, 2-16:1, 3-16:1), lipid particle (r_3269), EC 3.1.1.-, 3.1.1.3
   triglyceride (1-16:1, 2-16:1, 3-16:1) + H2O -> H+ + palmitoleate + diglyceride (1-16:1, 2-16:1)  (lipid particle)
   Genes: LDH1 [YBR204C] or TGL4 [YKR089C] or TGL3 [YMR313C] or TGL5 [YOR081C]
   Evidence: PMID 22345606

111. diacylglycerol acyltransferase (1-16:1, 2-16:1, 3-18:0), lipid particle (r_2418), EC 2.3.1.20, 2.3.1.22
   stearoyl-CoA + diglyceride (1-16:1, 2-16:1) -> CoA + triglyceride (1-16:1, 2-16:1, 3-18:0)  (lipid particle)
   Genes: DGA1 [YOR245C]
   Evidence: PMID 22345606

112. TAG lipase (1-16:1, 2-16:1, 3-18:0), lipid particle (r_3270), EC 3.1.1.-, 3.1.1.3
   triglyceride (1-16:1, 2-16:1, 3-18:0) + H2O -> H+ + stearate + diglyceride (1-16:1, 2-16:1)  (lipid particle)
   Genes: LDH1 [YBR204C] or TGL4 [YKR089C] or TGL3 [YMR313C] or TGL5 [YOR081C]
   Evidence: PMID 22345606

113. diacylglycerol acyltransferase (1-16:1, 2-16:1, 3-18:1), lipid particle (r_2426), EC 2.3.1.20, 2.3.1.22
   oleoyl-CoA + diglyceride (1-16:1, 2-16:1) -> CoA + triglyceride (1-16:1, 2-16:1, 3-18:1)  (lipid particle)
   Genes: DGA1 [YOR245C]
   Evidence: PMID 22345606

114. TAG lipase (1-16:1, 2-16:1, 3-18:1), lipid particle (r_3271), EC 3.1.1.-, 3.1.1.3
   triglyceride (1-16:1, 2-16:1, 3-18:1) + H2O -> H+ + oleate + diglyceride (1-16:1, 2-16:1)  (lipid particle)
   Genes: LDH1 [YBR204C] or TGL4 [YKR089C] or TGL3 [YMR313C] or TGL5 [YOR081C]
   Evidence: PMID 22345606

115. diacylglycerol acyltransferase (1-16:1, 2-18:1, 3-16:0), lipid particle (r_2403), EC 2.3.1.20, 2.3.1.22
   palmitoyl-CoA + diglyceride (1-16:1, 2-18:1) -> CoA + triglyceride (1-16:1, 2-18:1, 3-16:0)  (lipid particle)
   Genes: DGA1 [YOR245C]
   Evidence: PMID 22345606

116. TAG lipase (1-16:1, 2-18:1, 3-16:0), lipid particle (r_3284), EC 3.1.1.-, 3.1.1.3
   triglyceride (1-16:1, 2-18:1, 3-16:0) + H2O -> H+ + palmitate + diglyceride (1-16:1, 2-18:1)  (lipid particle)
   Genes: LDH1 [YBR204C] or TGL4 [YKR089C] or TGL3 [YMR313C] or TGL5 [YOR081C]
   Evidence: PMID 22345606

117. diacylglycerol acyltransferase (1-16:1, 2-18:1, 3-16:1), lipid particle (r_2411), EC 2.3.1.20, 2.3.1.22
   palmitoleoyl-CoA(4-) + diglyceride (1-16:1, 2-18:1) -> CoA + triglyceride (1-16:1, 2-18:1, 3-16:1)  (lipid particle)
   Genes: DGA1 [YOR245C]
   Evidence: PMID 22345606

118. TAG lipase (1-16:1, 2-18:1, 3-16:1), lipid particle (r_3285), EC 3.1.1.-, 3.1.1.3
   triglyceride (1-16:1, 2-18:1, 3-16:1) + H2O -> H+ + palmitoleate + diglyceride (1-16:1, 2-18:1)  (lipid particle)
   Genes: LDH1 [YBR204C] or TGL4 [YKR089C] or TGL3 [YMR313C] or TGL5 [YOR081C]
   Evidence: PMID 22345606

119. diacylglycerol acyltransferase (1-16:1, 2-18:1, 3-18:0), lipid particle (r_2419), EC 2.3.1.20, 2.3.1.22
   stearoyl-CoA + diglyceride (1-16:1, 2-18:1) -> CoA + triglyceride (1-16:1, 2-18:1, 3-18:0)  (lipid particle)
   Genes: DGA1 [YOR245C]
   Evidence: PMID 22345606

120. TAG lipase (1-16:1, 2-18:1, 3-18:0), lipid particle (r_3286), EC 3.1.1.-, 3.1.1.3
   triglyceride (1-16:1, 2-18:1, 3-18:0) + H2O -> H+ + stearate + diglyceride (1-16:1, 2-18:1)  (lipid particle)
   Genes: LDH1 [YBR204C] or TGL4 [YKR089C] or TGL3 [YMR313C] or TGL5 [YOR081C]
   Evidence: PMID 22345606

121. diacylglycerol acyltransferase (1-16:1, 2-18:1, 3-18:1), lipid particle (r_2427), EC 2.3.1.20, 2.3.1.22
   oleoyl-CoA + diglyceride (1-16:1, 2-18:1) -> CoA + triglyceride (1-16:1, 2-18:1, 3-18:1)  (lipid particle)
   Genes: DGA1 [YOR245C]
   Evidence: PMID 22345606

122. TAG lipase (1-16:1, 2-18:1, 3-18:1), lipid particle (r_3287), EC 3.1.1.-, 3.1.1.3
   triglyceride (1-16:1, 2-18:1, 3-18:1) + H2O -> H+ + oleate + diglyceride (1-16:1, 2-18:1)  (lipid particle)
   Genes: LDH1 [YBR204C] or TGL4 [YKR089C] or TGL3 [YMR313C] or TGL5 [YOR081C]
   Evidence: PMID 22345606

123. diacylglycerol acyltransferase (1-18:0, 2-16:1, 3-16:0), lipid particle (r_2404), EC 2.3.1.20, 2.3.1.22
   palmitoyl-CoA + diglyceride (1-18:0, 2-16:1) -> CoA + triglyceride (1-18:0, 2-16:1, 3-16:0)  (lipid particle)
   Genes: DGA1 [YOR245C]
   Evidence: PMID 22345606

124. TAG lipase (1-18:0, 2-16:1, 3-16:0), lipid particle (r_3272), EC 3.1.1.-, 3.1.1.3
   triglyceride (1-18:0, 2-16:1, 3-16:0) + H2O -> H+ + palmitate + diglyceride (1-18:0, 2-16:1)  (lipid particle)
   Genes: LDH1 [YBR204C] or TGL4 [YKR089C] or TGL3 [YMR313C] or TGL5 [YOR081C]
   Evidence: PMID 22345606

125. diacylglycerol acyltransferase (1-18:0, 2-16:1, 3-16:1), lipid particle (r_2412), EC 2.3.1.20, 2.3.1.22
   palmitoleoyl-CoA(4-) + diglyceride (1-18:0, 2-16:1) -> CoA + triglyceride (1-18:0, 2-16:1, 3-16:1)  (lipid particle)
   Genes: DGA1 [YOR245C]
   Evidence: PMID 22345606

126. TAG lipase (1-18:0, 2-16:1, 3-16:1), lipid particle (r_3273), EC 3.1.1.-, 3.1.1.3
   triglyceride (1-18:0, 2-16:1, 3-16:1) + H2O -> H+ + palmitoleate + diglyceride (1-18:0, 2-16:1)  (lipid particle)
   Genes: LDH1 [YBR204C] or TGL4 [YKR089C] or TGL3 [YMR313C] or TGL5 [YOR081C]
   Evidence: PMID 22345606

127. diacylglycerol acyltransferase (1-18:0, 2-16:1, 3-18:0), lipid particle (r_2420), EC 2.3.1.20, 2.3.1.22
   stearoyl-CoA + diglyceride (1-18:0, 2-16:1) -> CoA + triglyceride (1-18:0, 2-16:1, 3-18:0)  (lipid particle)
   Genes: DGA1 [YOR245C]
   Evidence: PMID 22345606

128. TAG lipase (1-18:0, 2-16:1, 3-18:0), lipid particle (r_3274), EC 3.1.1.-, 3.1.1.3
   triglyceride (1-18:0, 2-16:1, 3-18:0) + H2O -> H+ + stearate + diglyceride (1-18:0, 2-16:1)  (lipid particle)
   Genes: LDH1 [YBR204C] or TGL4 [YKR089C] or TGL3 [YMR313C] or TGL5 [YOR081C]
   Evidence: PMID 22345606

129. diacylglycerol acyltransferase (1-18:0, 2-16:1, 3-18:1), lipid particle (r_2428), EC 2.3.1.20, 2.3.1.22
   oleoyl-CoA + diglyceride (1-18:0, 2-16:1) -> CoA + triglyceride (1-18:0, 2-16:1, 3-18:1)  (lipid particle)
   Genes: DGA1 [YOR245C]
   Evidence: PMID 22345606

130. TAG lipase (1-18:0, 2-16:1, 3-18:1), lipid particle (r_3275), EC 3.1.1.-, 3.1.1.3
   triglyceride (1-18:0, 2-16:1, 3-18:1) + H2O -> H+ + oleate + diglyceride (1-18:0, 2-16:1)  (lipid particle)
   Genes: LDH1 [YBR204C] or TGL4 [YKR089C] or TGL3 [YMR313C] or TGL5 [YOR081C]
   Evidence: PMID 22345606

131. diacylglycerol acyltransferase (1-18:0, 2-18:1, 3-16:0), lipid particle (r_2405), EC 2.3.1.20, 2.3.1.22
   palmitoyl-CoA + diglyceride (1-18:0, 2-18:1) -> CoA + triglyceride (1-18:0, 2-18:1, 3-16:0)  (lipid particle)
   Genes: DGA1 [YOR245C]
   Evidence: PMID 22345606

132. TAG lipase (1-18:0, 2-18:1, 3-16:0), lipid particle (r_3288), EC 3.1.1.-, 3.1.1.3
   triglyceride (1-18:0, 2-18:1, 3-16:0) + H2O -> H+ + palmitate + diglyceride (1-18:0, 2-18:1)  (lipid particle)
   Genes: LDH1 [YBR204C] or TGL4 [YKR089C] or TGL3 [YMR313C] or TGL5 [YOR081C]
   Evidence: PMID 22345606

133. diacylglycerol acyltransferase (1-18:0, 2-18:1, 3-16:1), lipid particle (r_2413), EC 2.3.1.20, 2.3.1.22
   palmitoleoyl-CoA(4-) + diglyceride (1-18:0, 2-18:1) -> CoA + triglyceride (1-18:0, 2-18:1, 3-16:1)  (lipid particle)
   Genes: DGA1 [YOR245C]
   Evidence: PMID 22345606

134. TAG lipase (1-18:0, 2-18:1, 3-16:1), lipid particle (r_3289), EC 3.1.1.-, 3.1.1.3
   triglyceride (1-18:0, 2-18:1, 3-16:1) + H2O -> H+ + palmitoleate + diglyceride (1-18:0, 2-18:1)  (lipid particle)
   Genes: LDH1 [YBR204C] or TGL4 [YKR089C] or TGL3 [YMR313C] or TGL5 [YOR081C]
   Evidence: PMID 22345606

135. diacylglycerol acyltransferase (1-18:0, 2-18:1, 3-18:0), lipid particle (r_2421), EC 2.3.1.20, 2.3.1.22
   stearoyl-CoA + diglyceride (1-18:0, 2-18:1) -> CoA + triglyceride (1-18:0, 2-18:1, 3-18:0)  (lipid particle)
   Genes: DGA1 [YOR245C]
   Evidence: PMID 22345606

136. TAG lipase (1-18:0, 2-18:1, 3-18:0), lipid particle (r_3290), EC 3.1.1.-, 3.1.1.3
   triglyceride (1-18:0, 2-18:1, 3-18:0) + H2O -> H+ + stearate + diglyceride (1-18:0, 2-18:1)  (lipid particle)
   Genes: LDH1 [YBR204C] or TGL4 [YKR089C] or TGL3 [YMR313C] or TGL5 [YOR081C]
   Evidence: PMID 22345606

137. diacylglycerol acyltransferase (1-18:0, 2-18:1, 3-18:1), lipid particle (r_2429), EC 2.3.1.20, 2.3.1.22
   oleoyl-CoA + diglyceride (1-18:0, 2-18:1) -> CoA + triglyceride (1-18:0, 2-18:1, 3-18:1)  (lipid particle)
   Genes: DGA1 [YOR245C]
   Evidence: PMID 22345606

138. TAG lipase (1-18:0, 2-18:1, 3-18:1), lipid particle (r_3291), EC 3.1.1.-, 3.1.1.3
   triglyceride (1-18:0, 2-18:1, 3-18:1) + H2O -> H+ + oleate + diglyceride (1-18:0, 2-18:1)  (lipid particle)
   Genes: LDH1 [YBR204C] or TGL4 [YKR089C] or TGL3 [YMR313C] or TGL5 [YOR081C]
   Evidence: PMID 22345606

139. diacylglycerol acyltransferase (1-18:1, 2-16:1, 3-16:0), lipid particle (r_2406), EC 2.3.1.20, 2.3.1.22
   palmitoyl-CoA + diglyceride (1-18:1, 2-16:1) -> CoA + triglyceride (1-18:1, 2-16:1, 3-16:0)  (lipid particle)
   Genes: DGA1 [YOR245C]
   Evidence: PMID 22345606

140. TAG lipase (1-18:1, 2-16:1, 3-16:0), lipid particle (r_3276), EC 3.1.1.-, 3.1.1.3
   triglyceride (1-18:1, 2-16:1, 3-16:0) + H2O -> H+ + palmitate + diglyceride (1-18:1, 2-16:1)  (lipid particle)
   Genes: LDH1 [YBR204C] or TGL4 [YKR089C] or TGL3 [YMR313C] or TGL5 [YOR081C]
   Evidence: PMID 22345606

141. diacylglycerol acyltransferase (1-18:1, 2-16:1, 3-16:1), lipid particle (r_2414), EC 2.3.1.20, 2.3.1.22
   palmitoleoyl-CoA(4-) + diglyceride (1-18:1, 2-16:1) -> CoA + triglyceride (1-18:1, 2-16:1, 3-16:1)  (lipid particle)
   Genes: DGA1 [YOR245C]
   Evidence: PMID 22345606

142. TAG lipase (1-18:1, 2-16:1, 3-16:1), lipid particle (r_3277), EC 3.1.1.-, 3.1.1.3
   triglyceride (1-18:1, 2-16:1, 3-16:1) + H2O -> H+ + palmitoleate + diglyceride (1-18:1, 2-16:1)  (lipid particle)
   Genes: LDH1 [YBR204C] or TGL4 [YKR089C] or TGL3 [YMR313C] or TGL5 [YOR081C]
   Evidence: PMID 22345606

143. diacylglycerol acyltransferase (1-18:1, 2-16:1, 3-18:0), lipid particle (r_2422), EC 2.3.1.20, 2.3.1.22
   stearoyl-CoA + diglyceride (1-18:1, 2-16:1) -> CoA + triglyceride (1-18:1, 2-16:1, 3-18:0)  (lipid particle)
   Genes: DGA1 [YOR245C]
   Evidence: PMID 22345606

144. TAG lipase (1-18:1, 2-16:1, 3-18:0), lipid particle (r_3278), EC 3.1.1.-, 3.1.1.3
   triglyceride (1-18:1, 2-16:1, 3-18:0) + H2O -> H+ + stearate + diglyceride (1-18:1, 2-16:1)  (lipid particle)
   Genes: LDH1 [YBR204C] or TGL4 [YKR089C] or TGL3 [YMR313C] or TGL5 [YOR081C]
   Evidence: PMID 22345606

145. diacylglycerol acyltransferase (1-18:1, 2-16:1, 3-18:1), lipid particle (r_2430), EC 2.3.1.20, 2.3.1.22
   oleoyl-CoA + diglyceride (1-18:1, 2-16:1) -> CoA + triglyceride (1-18:1, 2-16:1, 3-18:1)  (lipid particle)
   Genes: DGA1 [YOR245C]
   Evidence: PMID 22345606

146. TAG lipase (1-18:1, 2-16:1, 3-18:1), lipid particle (r_3279), EC 3.1.1.-, 3.1.1.3
   triglyceride (1-18:1, 2-16:1, 3-18:1) + H2O -> H+ + oleate + diglyceride (1-18:1, 2-16:1)  (lipid particle)
   Genes: LDH1 [YBR204C] or TGL4 [YKR089C] or TGL3 [YMR313C] or TGL5 [YOR081C]
   Evidence: PMID 22345606

147. diacylglycerol acyltransferase (1-18:1, 2-18:1, 3-16:0), lipid particle (r_2407), EC 2.3.1.20, 2.3.1.22
   palmitoyl-CoA + diglyceride (1-18:1, 2-18:1) -> CoA + triglyceride (1-18:1, 2-18:1, 3-16:0)  (lipid particle)
   Genes: DGA1 [YOR245C]
   Evidence: PMID 22345606

148. TAG lipase (1-18:1, 2-18:1, 3-16:0), lipid particle (r_3292), EC 3.1.1.-, 3.1.1.3
   triglyceride (1-18:1, 2-18:1, 3-16:0) + H2O -> H+ + palmitate + diglyceride (1-18:1, 2-18:1)  (lipid particle)
   Genes: LDH1 [YBR204C] or TGL4 [YKR089C] or TGL3 [YMR313C] or TGL5 [YOR081C]
   Evidence: PMID 22345606

149. diacylglycerol acyltransferase (1-18:1, 2-18:1, 3-16:1), lipid particle (r_2415), EC 2.3.1.20, 2.3.1.22
   palmitoleoyl-CoA(4-) + diglyceride (1-18:1, 2-18:1) -> CoA + triglyceride (1-18:1, 2-18:1, 3-16:1)  (lipid particle)
   Genes: DGA1 [YOR245C]
   Evidence: PMID 22345606

150. TAG lipase (1-18:1, 2-18:1, 3-16:1), lipid particle (r_3293), EC 3.1.1.-, 3.1.1.3
   triglyceride (1-18:1, 2-18:1, 3-16:1) + H2O -> H+ + palmitoleate + diglyceride (1-18:1, 2-18:1)  (lipid particle)
   Genes: LDH1 [YBR204C] or TGL4 [YKR089C] or TGL3 [YMR313C] or TGL5 [YOR081C]
   Evidence: PMID 22345606

151. diacylglycerol acyltransferase (1-18:1, 2-18:1, 3-18:0), lipid particle (r_2423), EC 2.3.1.20, 2.3.1.22
   stearoyl-CoA + diglyceride (1-18:1, 2-18:1) -> CoA + triglyceride (1-18:1, 2-18:1, 3-18:0)  (lipid particle)
   Genes: DGA1 [YOR245C]
   Evidence: PMID 22345606

152. TAG lipase (1-18:1, 2-18:1, 3-18:0), lipid particle (r_3294), EC 3.1.1.-, 3.1.1.3
   triglyceride (1-18:1, 2-18:1, 3-18:0) + H2O -> H+ + stearate + diglyceride (1-18:1, 2-18:1)  (lipid particle)
   Genes: LDH1 [YBR204C] or TGL4 [YKR089C] or TGL3 [YMR313C] or TGL5 [YOR081C]
   Evidence: PMID 22345606

153. diacylglycerol acyltransferase (1-18:1, 2-18:1, 3-18:1), lipid particle (r_2431), EC 2.3.1.20, 2.3.1.22
   oleoyl-CoA + diglyceride (1-18:1, 2-18:1) -> CoA + triglyceride (1-18:1, 2-18:1, 3-18:1)  (lipid particle)
   Genes: DGA1 [YOR245C]
   Evidence: PMID 22345606

154. TAG lipase (1-18:1, 2-18:1, 3-18:1), lipid particle (r_3295), EC 3.1.1.-, 3.1.1.3
   triglyceride (1-18:1, 2-18:1, 3-18:1) + H2O -> H+ + oleate + diglyceride (1-18:1, 2-18:1)  (lipid particle)
   Genes: LDH1 [YBR204C] or TGL4 [YKR089C] or TGL3 [YMR313C] or TGL5 [YOR081C]
   Evidence: PMID 22345606

155. DGPP phosphatase (1-16:0, 2-16:1), vacuolar membrane (r_3224), EC 3.1.3.4, 3.1.3.81
   H2O + 1,2-diacylglycerol 3-diphosphate (1-16:0, 2-16:1) -> phosphatidate (1-16:0, 2-16:1) + phosphate + 2 H+  (vacuolar membrane)
   Genes: DPP1 [YDR284C]
   Evidence: PMID 22345606
   Note: model.S(1658,1898) curated (PR #222)

156. PA kinase (1-16:0, 2-16:1), vacuolar membrane (r_3340)
   phosphatidate (1-16:0, 2-16:1) + H+ + ATP <-> ADP + 1,2-diacylglycerol 3-diphosphate (1-16:0, 2-16:1)  (vacuolar membrane)
   Note: model.S(1658,2942) curated (PR #222)

157. DGPP phosphatase (1-16:1, 2-16:1), vacuolar membrane (r_3225), EC 3.1.3.4, 3.1.3.81
   H2O + 1,2-diacylglycerol 3-diphosphate (1-16:1, 2-16:1) -> phosphate + phosphatidate (1-16:1, 2-16:1) + 2 H+  (vacuolar membrane)
   Genes: DPP1 [YDR284C]
   Evidence: PMID 22345606
   Note: model.S(1658,1899) curated (PR #222)

158. PA kinase (1-16:1, 2-16:1), vacuolar membrane (r_3341)
   phosphatidate (1-16:1, 2-16:1) + H+ + ATP <-> ADP + 1,2-diacylglycerol 3-diphosphate (1-16:1, 2-16:1)  (vacuolar membrane)
   Note: model.S(1658,2943) curated (PR #222)

159. DGPP phosphatase (1-18:0, 2-16:1), vacuolar membrane (r_3226), EC 3.1.3.4, 3.1.3.81
   H2O + 1,2-diacylglycerol 3-diphosphate (1-18:0, 2-16:1) -> phosphate + phosphatidate (1-18:0, 2-16:1) + 2 H+  (vacuolar membrane)
   Genes: DPP1 [YDR284C]
   Evidence: PMID 22345606
   Note: model.S(1658,1900) curated (PR #222)

160. PA kinase (1-18:0, 2-16:1), vacuolar membrane (r_3342)
   phosphatidate (1-18:0, 2-16:1) + H+ + ATP <-> ADP + 1,2-diacylglycerol 3-diphosphate (1-18:0, 2-16:1)  (vacuolar membrane)
   Note: model.S(1658,2944) curated (PR #222)

161. DGPP phosphatase (1-18:1, 2-16:1), vacuolar membrane (r_3227), EC 3.1.3.4, 3.1.3.81
   H2O + 1,2-diacylglycerol 3-diphosphate (1-18:1, 2-16:1) -> phosphate + phosphatidate (1-18:1, 2-16:1) + 2 H+  (vacuolar membrane)
   Genes: DPP1 [YDR284C]
   Evidence: PMID 22345606
   Note: model.S(1658,1901) curated (PR #222)

162. PA kinase (1-18:1, 2-16:1), vacuolar membrane (r_3343)
   phosphatidate (1-18:1, 2-16:1) + H+ + ATP <-> ADP + 1,2-diacylglycerol 3-diphosphate (1-18:1, 2-16:1)  (vacuolar membrane)
   Note: model.S(1658,2945) curated (PR #222)

163. DGPP phosphatase (1-16:0, 2-18:1), vacuolar membrane (r_3228), EC 3.1.3.4, 3.1.3.81
   H2O + 1,2-diacylglycerol 3-diphosphate (1-16:0, 2-18:1) -> phosphate + phosphatidate (1-16:0, 2-18:1) + 2 H+  (vacuolar membrane)
   Genes: DPP1 [YDR284C]
   Evidence: PMID 22345606
   Note: model.S(1658,1902) curated (PR #222)

164. PA kinase (1-16:0, 2-18:1), vacuolar membrane (r_3344)
   phosphatidate (1-16:0, 2-18:1) + H+ + ATP <-> ADP + 1,2-diacylglycerol 3-diphosphate (1-16:0, 2-18:1)  (vacuolar membrane)
   Note: model.S(1658,2946) curated (PR #222)

165. DGPP phosphatase (1-16:1, 2-18:1), vacuolar membrane (r_3229), EC 3.1.3.4, 3.1.3.81
   H2O + 1,2-diacylglycerol 3-diphosphate (1-16:1, 2-18:1) -> phosphate + phosphatidate (1-16:1, 2-18:1) + 2 H+  (vacuolar membrane)
   Genes: DPP1 [YDR284C]
   Evidence: PMID 22345606
   Note: model.S(1658,1903) curated (PR #222)

166. PA kinase (1-16:1, 2-18:1), vacuolar membrane (r_3345)
   phosphatidate (1-16:1, 2-18:1) + H+ + ATP <-> ADP + 1,2-diacylglycerol 3-diphosphate (1-16:1, 2-18:1)  (vacuolar membrane)
   Note: model.S(1658,2947) curated (PR #222)

167. DGPP phosphatase (1-18:0, 2-18:1), vacuolar membrane (r_3230), EC 3.1.3.4, 3.1.3.81
   H2O + 1,2-diacylglycerol 3-diphosphate (1-18:0, 2-18:1) -> phosphate + phosphatidate (1-18:0, 2-18:1) + 2 H+  (vacuolar membrane)
   Genes: DPP1 [YDR284C]
   Evidence: PMID 22345606
   Note: model.S(1658,1904) curated (PR #222)

168. PA kinase (1-18:0, 2-18:1), vacuolar membrane (r_3346)
   phosphatidate (1-18:0, 2-18:1) + H+ + ATP <-> ADP + 1,2-diacylglycerol 3-diphosphate (1-18:0, 2-18:1)  (vacuolar membrane)
   Note: model.S(1658,2948) curated (PR #222)

169. DGPP phosphatase (1-18:1, 2-18:1), vacuolar membrane (r_3231), EC 3.1.3.4, 3.1.3.81
   H2O + 1,2-diacylglycerol 3-diphosphate (1-18:1, 2-18:1) -> phosphate + phosphatidate (1-18:1, 2-18:1) + 2 H+  (vacuolar membrane)
   Genes: DPP1 [YDR284C]
   Evidence: PMID 22345606
   Note: model.S(1658,1905) curated (PR #222)

170. PA kinase (1-18:1, 2-18:1), vacuolar membrane (r_3347)
   phosphatidate (1-18:1, 2-18:1) + H+ + ATP <-> ADP + 1,2-diacylglycerol 3-diphosphate (1-18:1, 2-18:1)  (vacuolar membrane)
   Note: model.S(1658,2949) curated (PR #222)